AGORA2 Staphylococcus aureus subsp aureus 21264: Valine, leucine, and isoleucine metabolism
Organism: Staphylococcus aureus subsp aureus 21264
34 reactions and 26 genes.

1. (S)-2-methylbutanoyl-CoA:enzyme N6-(dihydrolipoyl)lysine S-(2-methylbutanoyl)transferase, EC 2.3.1.168
   2-methylbutanoyl-CoA(4-) + dihydrolipoamide ⇌ S-(2-Methylbutanoyl)-dihydrolipoamide + CoA  (cytosol)
   Genes: SA21264_RS07485

2. 3-methylbutanoyl-CoA:enzyme N6-(dihydrolipoyl)lysine, EC 2.3.1.168
   dihydrolipoamide + Isovaleryl-CoA ⇌ S-(2-Methylbutanoyl)-dihydrolipoamide + CoA  (cytosol)
   Genes: SA21264_RS07485

3. LPAMMBT2, EC 1.2.4.4
   2-Methyl-1-hydroxybutyl-TPP + lipoamide ⇌ S-(2-Methylbutanoyl)-dihydrolipoamide + Thiamine diphosphate  (cytosol)
   Genes: SA21264_RS07495 and SA21264_RS07490

4. Branched-chain alpha-keto acid dehydrogenase, E1 component, beta subunit (EC 1.2.4.4)
   3-methyl-2-oxobutanoate + H+ + Thiamine diphosphate → 2-Methyl-1-hydroxypropyl-TPP + CO2  (cytosol)
   Genes: SA21264_RS07495 and SA21264_RS07490

5. LPAMMPT, EC 1.2.4.4
   2-Methyl-1-hydroxypropyl-TPP + lipoamide ⇌ S-(2-Methylpropanoyl)-dihydrolipoamide + Thiamine diphosphate  (cytosol)
   Genes: SA21264_RS07490 and SA21264_RS07495

6. 2-methylpropanoyl-coa[c]:enzyme N6-(dihydrolipoyl)lysine, EC 2.3.1.168
   dihydrolipoamide + isobutyryl-CoA(4-) ⇌ S-(2-Methylpropanoyl)-dihydrolipoamide + CoA  (cytosol)
   Genes: SA21264_RS07485

7. 3 methyl 2 oxopentanoate decarboxylase, EC 1.2.4.4
   3-methyl-2-oxopentanoate + H+ + Thiamine diphosphate → 2-Methyl-1-hydroxybutyl-TPP + CO2  (cytosol)
   Genes: SA21264_RS07495 and SA21264_RS07490

8. 4-methyl-2-oxopentanoate decarboxylase, EC 1.2.4.4
   4-methyl-2-oxopentanoate + H+ + Thiamine diphosphate → 3-Methyl-1-hydroxybutyl-TPP + CO2  (cytosol)
   Genes: SA21264_RS07495 and SA21264_RS07490

9. LPAMMBT, EC 1.2.4.4
   3-Methyl-1-hydroxybutyl-TPP + lipoamide ⇌ S-(3-Methylbutanoyl)-dihydrolipoamide + Thiamine diphosphate  (cytosol)
   Genes: SA21264_RS07490 and SA21264_RS07495

10. (S)-2-Aceto-2-hydroxybutanoate pyruvate-lyase (carboxylating), EC 2.2.1.6
   2-Oxobutanoate + Hydroxy ethyl Thiamin diphosphate ⇌ (S)-2-Aceto-2-hydroxybutanoate + Thiamine diphosphate  (cytosol)
   Genes: 904746.3.54_6.peg or 904746.3.55_7.peg

11. (S)-2-Aceto-2-hydroxybutanoate isomerase, EC 1.1.1.86, 5.4.99.3
   (S)-2-Aceto-2-hydroxybutanoate ⇌ (R)-3-Hydroxy-3-methyl-2-oxopentanoate  (cytosol)
   Genes: SA21264_RS04570

12. (R)-2,3-Dihydroxy-3-methylpentanoate:NADP+ oxidoreductase, EC 1.1.1.86
   (R)-2,3-Dihydroxy-3-methylpentanoate + NADP+ ⇌ (R)-3-Hydroxy-3-methyl-2-oxopentanoate + H+ + NADPH  (cytosol)
   Genes: SA21264_RS04570

13. ketol-acid reductoisomerase (2-Acetolactate), EC 1.1.1.86
   (S)-2-Aceto-2-hydroxybutanoate + H+ + NADPH ⇌ (R)-2,3-Dihydroxy-3-methylpentanoate + NADP+  (cytosol)
   Genes: 904746.3.56.peg

14. Dihydroxy-acid dehydratase (2,3-dihydroxy-3-methylpentanoate), EC 4.2.1.9
   (R)-2,3-Dihydroxy-3-methylpentanoate → 3-methyl-2-oxopentanoate + H2O  (cytosol)
   Genes: 904746.3.53.peg

15. Isoleucine Transaminase, EC 2.6.1.42
   2-Oxoglutarate + L-isoleucine ⇌ 3-methyl-2-oxopentanoate + L-glutamate  (cytosol)
   Genes: 904746.3.2044_18.peg

16. Leucine Transaminase, EC 2.6.1.42, 2.6.1.6, 2.6.1.67
   2-Oxoglutarate + L-leucine ⇌ 4-methyl-2-oxopentanoate + L-glutamate  (cytosol)
   Genes: 904746.3.2044_18.peg

17. Valine Transaminase, EC 2.6.1.42, 2.6.1.6
   2-Oxoglutarate + L-valine ⇌ 3-methyl-2-oxobutanoate + L-glutamate  (cytosol)
   Genes: 904746.3.2044_18.peg

18. 3-methyl-2-oxobutanoate synthase, EC 2.3.3.13, 4.1.3.12
   3-Carboxy-3-hydroxy-4-methylpentanoate + CoA + H+ ⇌ 3-methyl-2-oxobutanoate + Acetyl-CoA + H2O  (cytosol)
   Genes: 904746.3.57.peg

19. pyruvatethiamin diphosphate acetaldehydetransferase, EC 2.2.1.6
   H+ + Pyruvate + Thiamine diphosphate → CO2 + Hydroxy ethyl Thiamin diphosphate  (cytosol)
   Genes: SA21264_RS13965 or (SA21264_RS04560 and SA21264_RS04565) or SA21264_RS05430 or (SA21264_RS16385 and SA21264_RS16390)

20. 2-Acetolactate pyruvate-lyase (carboxylating), EC 2.2.1.6
   (S)-2-Acetolactate + Thiamine diphosphate ⇌ Hydroxy ethyl Thiamin diphosphate + Pyruvate  (cytosol)
   Genes: 904746.3.54_6.peg or 904746.3.55_7.peg

21. Lipoamide synthase, EC 1.2.4.1
   S-Acetyldihydrolipoamide + Thiamine diphosphate → Hydroxy ethyl Thiamin diphosphate + lipoamide  (cytosol)
   Genes: SA21264_RS16390 and SA21264_RS16385

22. (S)-2-methylbutanoyl-CoA:oxygen 2,3-oxidoreductase, EC 1.3.8.1
   2 2-methylbutanoyl-CoA(4-) + O2 → 2 2-methylcrotonoyl-CoA(4-) + 2 H2O  (cytosol)
   Genes: SA21264_RS13905 or SA21264_RS04935

23. acyl-CoA dehydrogenase (Isobutiryl-CoA), EC 1.3.8.1
   2 isobutyryl-CoA(4-) + O2 → 2 2-Methylprop-2-enoyl-CoA + 2 H2O  (cytosol)
   Genes: SA21264_RS04935 or SA21264_RS13905

24. dihydroxy-acid dehydratase (2,3-dihydroxy-3-methylbutanoate), EC 4.2.1.9
   (R)-2,3-Dihydroxy-3-methylbutanoate → 3-methyl-2-oxobutanoate + H2O  (cytosol)
   Genes: 904746.3.53.peg

25. 3 hydroxyisobutyrate dehydrogenase, EC 1.1.1.31
   3-hydroxy-2-methylpropanoate + NAD+ → 2-methyl-3-oxopropanoate + H+ + NADH  (cytosol)
   Genes: SA21264_RS04640 or SA21264_RS14135

26. (2R,3S)-3-methylmalate:NAD+ oxidoreductase
   D-erythro-3-Methylmalate + NAD+ → 2-Oxobutanoate + CO2 + NADH  (cytosol)
   Genes: 904746.3.58.peg

27. 3-isopropylmalate dehydrogenase (EC 1.1.1.85)
   3-Carboxy-2-hydroxy-4-methylpentanoate + NAD+ ⇌ 3-Carboxy-4-methyl-2-oxopentanoate + H+ + NADH  (cytosol)
   Genes: 904746.3.58.peg

28. 2-Oxo-4-methyl-3-carboxypentanoate decarboxylation, EC 1.1.1.85
   3-Carboxy-4-methyl-2-oxopentanoate + H+ → 4-methyl-2-oxopentanoate + CO2  (cytosol)

29. 3-isopropylmalate dehydratase, EC 4.2.1.33
   3-Carboxy-2-hydroxy-4-methylpentanoate ⇌ 2-Isopropylmaleate + H2O  (cytosol)
   Genes: 904746.3.59_15.peg or 904746.3.60_16.peg

30. 2-isopropylmalate hydratase, EC 4.2.1.33
   2-Isopropylmaleate + H2O ⇌ 3-Carboxy-3-hydroxy-4-methylpentanoate  (cytosol)
   Genes: 904746.3.59_15.peg or 904746.3.60_16.peg

31. ketol-acid reductoisomerase (2,3-dihydroxy-3-methylbutanoate), EC 1.1.1.86
   (R)-2,3-Dihydroxy-3-methylbutanoate + NADP+ ⇌ (S)-2-Acetolactate + H+ + NADPH  (cytosol)
   Genes: 904746.3.56.peg

32. (S)-2-Acetolactate isomerase, EC 5.4.99.3, 1.1.1.86
   (S)-2-Acetolactate ⇌ 2-Oxo-3-hydroxyisovalerate  (cytosol)
   Genes: 904746.3.56.peg

33. ketol-acid reductoisomerase (2,3-dihydroxy-3-methylbutanoate), EC 1.1.1.86
   (R)-2,3-Dihydroxy-3-methylbutanoate + NADP+ ⇌ 2-Oxo-3-hydroxyisovalerate + H+ + NADPH  (cytosol)
   Genes: 904746.3.56.peg

34. 2-Methylacetyl-CoA thiolase, EC 2.3.1.16
   2-methylacetoacetyl-CoA(4-) + CoA → Acetyl-CoA + Propanoyl-CoA  (cytosol)
   Genes: SA21264_RS14410 or SA21264_RS15440 or SA21264_RS14130

Genes: SA21264_RS04570, SA21264_RS07485, SA21264_RS07495, SA21264_RS07490, 904746.3.57.peg, 904746.3.54_6.peg, 904746.3.55_7.peg, SA21264_RS13965, SA21264_RS04560, SA21264_RS04565, SA21264_RS05430, SA21264_RS16385, SA21264_RS16390, SA21264_RS13905, SA21264_RS04935, 904746.3.56.peg, 904746.3.53.peg, SA21264_RS04640, SA21264_RS14135, 904746.3.2044_18.peg, 904746.3.58.peg, 904746.3.59_15.peg, 904746.3.60_16.peg, SA21264_RS14410, SA21264_RS15440, SA21264_RS14130